Shewanella_sediminis_HAW-EB3_SEED_model (yw595/SEED): Exchange and demand reactions
Organism: Shewanella sediminis
93 reactions.

Boundary reactions, extracellular, both ways: (CH3)3N; Urea; Uridine; Deoxyinosine; Na+_Na; met-L-ala-L; L-Isoleucine; L-Tyrosine; HYXN; Thymidine; Deoxycytidine; Choline; Carnitine; Ca2+; Vitamin B12r; H2O; ala-L-glu-L; D-Glucose; Deoxyuridine; gly-asp-L; (CH3)3NO; Gly-Cys; Fumarate; Myristic acid; gly-pro-L; L-Lactate; PAN; Sulfate; Succinate; Cytidine; L-Glutamate; Gly-Phe; Uracil; Vitamin B12; L-Valine; Phosphate; Gly-Tyr; 4-Hydroxy-benzylalcohol; Nitrite; NH3; L-Tryptophan; L-Lysine; 5-Methylthio-D-ribose; Cytosine; Fe2+; Mn2+; Gly-Met; Mg_Mg; PPi; ala-L-Thr-L; L-Serine; ocdca; Citrate; Taurine; H+; Zn2+; Gly-Leu; Co2+; Gly-Gln; Deoxyadenosine; L-Leucine; L-Proline; Ala-Leu; gamma-butyrobetaine; O2; Palmitate; Cu2+; Cd2+; Molybdate; CO2; Cbl; Hg2+; L-alanylglycine; K+; Ala-His; Spermidine; BET; Cl-; ala-L-asp-L; Adenosine; gly-glu-L; Deoxyguanosine; Formate; gly-asn-L; fe3; Nitrate; Putrescine; Inosine; L-Glutamine; Pb; Cys-Gly; Ala-Gln.

Boundary reactions, cytosol, both ways: Biomass.